Microbial metabolism in diverse environments - Enterobacter sp. JBIWA008 (part 1 of 2)
KEGG pathway env01120
Organism: Enterobacter sp. JBIWA008 (Prokaryotes > Bacteria > Enterobacteria > Enterobacter)
Projected from a reference pathway through KEGG orthologs, so not all of it need apply to this organism.
Only part of this genome's gene assignments is listed here.
Class: Pathway map

Assimilatory sulfate reduction, sulfate => H2S (module M00176, complete in this genome)
(1) Sulfate <=> Adenylyl sulfate. ATP + Sulfate <=> Diphosphate + Adenylyl sulfate (R00529, EC 2.7.7.4). Catalysed by sulfate adenylyltransferase subunit 1: cysN (KGP24_18410); sulfate adenylyltransferase subunit 2: cysD (KGP24_18415).
(2) Adenylyl sulfate <=> 3'-Phosphoadenylyl sulfate. ATP + Adenylyl sulfate <=> ADP + 3'-Phosphoadenylyl sulfate (R00509, EC 2.7.1.25). Catalysed by adenylylsulfate kinase: cysC (KGP24_18405).
(3) 3'-Phosphoadenylyl sulfate <=> Sulfite. Thioredoxin + 3'-Phosphoadenylyl sulfate <=> Thioredoxin disulfide + Sulfite + Adenosine 3',5'-bisphosphate (R02021, EC 1.8.4.8). Catalysed by phosphoadenosine phosphosulfate reductase: cysH (KGP24_18430).
(4) Sulfite <=> Hydrogen sulfide. Hydrogen sulfide + 3 NADP+ + 3 H2O <=> Sulfite + 3 NADPH + 3 H+ (R00858, EC 1.8.1.2). Catalysed by sulfite reductase (NADPH) flavoprotein alpha-component: cysJ (KGP24_18440); sulfite reductase (NADPH) hemoprotein beta-component: cysI (KGP24_18435).

Entner-Doudoroff pathway, glucose-6P => glyceraldehyde-3P + pyruvate (module M00008, complete in this genome)
(1) beta-D-Glucose 6-phosphate <=> D-Glucono-1,5-lactone 6-phosphate. beta-D-Glucose 6-phosphate + NADP+ <=> D-Glucono-1,5-lactone 6-phosphate + NADPH + H+ (R02736, EC 1.1.1.363, 1.1.1.49). Catalysed by glucose-6-phosphate 1-dehydrogenase: zwf (KGP24_14000).
(2) D-Glucono-1,5-lactone 6-phosphate <=> 6-Phospho-D-gluconate. Reaction R02035.
(3) 6-Phospho-D-gluconate <=> 2-Dehydro-3-deoxy-6-phospho-D-gluconate. 6-Phospho-D-gluconate <=> 2-Dehydro-3-deoxy-6-phospho-D-gluconate + H2O (R02036, EC 4.2.1.12). Catalysed by phosphogluconate dehydratase: edd (KGP24_13995).
(4) 2-Dehydro-3-deoxy-6-phospho-D-gluconate <=> D-Glyceraldehyde 3-phosphate + Pyruvate (R05605, EC 4.1.2.14). Catalysed by 2-dehydro-3-deoxyphosphogluconate aldolase / (4S)-4-hydroxy-2-oxoglutarate aldolase: kdgA (KGP24_13990).

Dissimilatory nitrate reduction, nitrate => ammonia (module M00530, complete in this genome)
(1) Nitrate <=> Nitrite. Nitrite + Acceptor + H2O <=> Nitrate + Reduced acceptor (R00798, EC 1.7.99.-). Catalysed by nitrate reductase gamma subunit: narI (KGP24_13295). Alternatively: Nitrate + Hydroquinone <=> Nitrite + Quinone + H2O (R09497, EC 1.7.5.1). Catalysed by nitrate reductase gamma subunit: narI.
(2) Nitrite <=> Ammonia. Reaction R00787 or R05712.

Phosphate acetyltransferase-acetate kinase pathway, acetyl-CoA => acetate (module M00579, complete in this genome)
(1) Acetyl-CoA <=> Acetyl phosphate. Acetyl-CoA + Orthophosphate <=> CoA + Acetyl phosphate (R00230, EC 2.3.1.8). Catalysed by phosphate acetyltransferase: pta (KGP24_16045).
(2) Acetyl phosphate <=> Acetate. ATP + Acetate <=> ADP + Acetyl phosphate (R00315, EC 2.7.2.1). Catalysed by acetate kinase: ackA (KGP24_16040).

CAM (Crassulacean acid metabolism), dark (module M00168, complete in this genome)
(1) Phosphoenolpyruvate + CO2 <=> Oxaloacetate. Orthophosphate + Oxaloacetate <=> H2O + Phosphoenolpyruvate + CO2 (R00345, EC 4.1.1.31). Catalysed by phosphoenolpyruvate carboxylase: ppc (KGP24_22555).
(2) Oxaloacetate <=> (S)-Malate. (S)-Malate + NAD+ <=> Oxaloacetate + NADH + H+ (R00342, EC 1.1.1.37). Catalysed by malate dehydrogenase: mdh (KGP24_20890).

Reductive citrate cycle (Arnon-Buchanan cycle) (module M00173, partly present)
(1) Acetyl-CoA <=> Pyruvate. 2 Reduced ferredoxin + Acetyl-CoA + CO2 + 2 H+ <=> 2 Oxidized ferredoxin + Pyruvate + CoA (R01196, EC 1.2.7.1). Catalysed by pyruvate-ferredoxin/flavodoxin oxidoreductase: nifJ (KGP24_12670). Alternatively: Pyruvate + CoA + Oxidized flavodoxin <=> Acetyl-CoA + CO2 + Reduced flavodoxin (R10866, EC 1.2.8.1). Catalysed by pyruvate-ferredoxin/flavodoxin oxidoreductase: nifJ.
(2) Pyruvate <=> Phosphoenolpyruvate. Reaction R00199 or R00206.
(3) Phosphoenolpyruvate <=> Oxaloacetate. Reaction R00345 (ppc), as in step 1 of module M00168.
(4) Oxaloacetate <=> (S)-Malate. Reaction R00342 (mdh), as in step 2 of module M00168.
(5) (S)-Malate <=> Fumarate. (S)-Malate <=> Fumarate + H2O (R01082, EC 4.2.1.2). Catalysed by fumarate hydratase D: fumD (KGP24_10420); fumarate hydratase, class II: fumC (KGP24_10730).
(6) Fumarate <=> Succinate. Quinone + Succinate <=> Hydroquinone + Fumarate (R02164, EC 1.3.5.1). Catalysed by succinate dehydrogenase flavoprotein subunit: sdhA (KGP24_06820); succinate dehydrogenase iron-sulfur subunit: sdhB (KGP24_06825); succinate dehydrogenase flavoprotein subunit: frdA (KGP24_02205); succinate dehydrogenase subunit C: frdC (KGP24_02195); succinate dehydrogenase subunit D: frdD (KGP24_02190).
(7) Succinate <=> Succinyl-CoA. ATP + Succinate + CoA <=> ADP + Orthophosphate + Succinyl-CoA (R00405, EC 6.2.1.5). Catalysed by succinyl-CoA synthetase alpha subunit: sucD (KGP24_06845); succinyl-CoA synthetase beta subunit: sucC (KGP24_06840).
(8) Succinyl-CoA <=> 2-Oxoglutarate. Reaction R01197.
(9) 2-Oxoglutarate <=> Isocitrate. Isocitrate + NADP+ <=> 2-Oxoglutarate + CO2 + NADPH + H+ (R00267, EC 1.1.1.42). Catalysed by isocitrate dehydrogenase: icd (KGP24_09485).
(10) Isocitrate <=> cis-Aconitate. Isocitrate <=> cis-Aconitate + H2O (R01900, EC 4.2.1.3). Catalysed by aconitate hydratase 2 / 2-methylisocitrate dehydratase: acnB (KGP24_03965).
(11) cis-Aconitate <=> Citrate. Citrate <=> cis-Aconitate + H2O (R01325, EC 4.2.1.3). Catalysed by aconitate hydratase 2 / 2-methylisocitrate dehydratase: acnB.
(12) Citrate <=> (3S)-Citryl-CoA. Reaction R01322.
(13) (3S)-Citryl-CoA <=> Oxaloacetate + Acetyl-CoA. Reaction R00354.

Reductive pentose phosphate cycle (Calvin cycle) (module M00165, partly present)
(1) CO2 + D-Ribulose 1,5-bisphosphate <=> 3-Phospho-D-glycerate. Reaction R00024.
(2) 3-Phospho-D-glycerate <=> 3-Phospho-D-glyceroyl phosphate. ATP + 3-Phospho-D-glycerate <=> ADP + 3-Phospho-D-glyceroyl phosphate (R01512, EC 2.7.2.3). Catalysed by phosphoglycerate kinase: pgk (KGP24_19100).
(3) 3-Phospho-D-glyceroyl phosphate <=> D-Glyceraldehyde 3-phosphate. D-Glyceraldehyde 3-phosphate + Orthophosphate + NAD+ <=> 3-Phospho-D-glyceroyl phosphate + NADH + H+ (R01061, EC 1.2.1.12). Catalysed by glyceraldehyde 3-phosphate dehydrogenase (phosphorylating): gapA (KGP24_09875), gap (KGP24_11535), gap (KGP24_13650).
(4) D-Glyceraldehyde 3-phosphate <=> Glycerone phosphate (R01015, EC 5.3.1.1). Catalysed by triosephosphate isomerase (TIM): tpiA (KGP24_22695).
(5) D-Glyceraldehyde 3-phosphate + Glycerone phosphate <=> D-Fructose 1,6-bisphosphate. D-Fructose 1,6-bisphosphate <=> Glycerone phosphate + D-Glyceraldehyde 3-phosphate (R01068, EC 4.1.2.13). Catalysed by fructose-bisphosphate aldolase, class I: fbaB (KGP24_15225).
(6) D-Fructose 1,6-bisphosphate <=> D-Fructose 6-phosphate. D-Fructose 1,6-bisphosphate + H2O <=> D-Fructose 6-phosphate + Orthophosphate (R00762, EC 3.1.3.11). Catalysed by fructose-1,6-bisphosphatase II: glpX (KGP24_22675); fructose-1,6-bisphosphatase I: fbp (KGP24_02565).
(7) D-Fructose 6-phosphate + D-Glyceraldehyde 3-phosphate <=> D-Erythrose 4-phosphate + D-Xylulose 5-phosphate. Reaction R01067.
(8) D-Erythrose 4-phosphate + Glycerone phosphate <=> Sedoheptulose 1,7-bisphosphate. Sedoheptulose 1,7-bisphosphate <=> Glycerone phosphate + D-Erythrose 4-phosphate (R01829, EC 4.1.2.13). Catalysed by fructose-bisphosphate aldolase, class I: fbaB.
(9) From the product of step 7: D-Erythrose 4-phosphate + D-Fructose 6-phosphate <=> Sedoheptulose 7-phosphate + D-Glyceraldehyde 3-phosphate. Sedoheptulose 7-phosphate + D-Glyceraldehyde 3-phosphate <=> D-Erythrose 4-phosphate + D-Fructose 6-phosphate (R08575, EC 2.2.1.2). Catalysed by transaldolase: tal (KGP24_03460), tal (KGP24_16540).
(10) From the product of step 8: Sedoheptulose 1,7-bisphosphate <=> Sedoheptulose 7-phosphate. Reaction R01845.
(11) Sedoheptulose 7-phosphate + D-Glyceraldehyde 3-phosphate <=> D-Ribose 5-phosphate + D-Xylulose 5-phosphate. Reaction R01641.
(12) D-Ribose 5-phosphate <=> D-Ribulose 5-phosphate (R01056, EC 5.3.1.6). Catalysed by ribose 5-phosphate isomerase A: rpiA (KGP24_19070).
(13) From the product of step 11: D-Xylulose 5-phosphate <=> D-Ribulose 5-phosphate. Reaction R01529.
(14) D-Ribulose 5-phosphate <=> D-Ribulose 1,5-bisphosphate. Reaction R01523.

Pentose phosphate pathway, oxidative phase, glucose-6P => ribulose-5P (module M00006, partly present)
(1) beta-D-Glucose 6-phosphate <=> D-Glucono-1,5-lactone 6-phosphate. Reaction R02736 (zwf), as in step 1 of module M00008. Alternatively: beta-D-Glucose 6-phosphate + NAD+ <=> D-Glucono-1,5-lactone 6-phosphate + NADH + H+ (R10907, EC 1.1.1.363). Catalysed by glucose-6-phosphate 1-dehydrogenase: zwf.
(2) D-Glucono-1,5-lactone 6-phosphate <=> 6-Phospho-D-gluconate. Reaction R02035.
(3) 6-Phospho-D-gluconate <=> D-Ribulose 5-phosphate. 6-Phospho-D-gluconate + NADP+ <=> D-Ribulose 5-phosphate + CO2 + NADPH + H+ (R01528, EC 1.1.1.44). Catalysed by 6-phosphogluconate dehydrogenase: gndA (KGP24_14915). Alternatively: 6-Phospho-D-gluconate + NAD+ <=> D-Ribulose 5-phosphate + CO2 + NADH + H+ (R10221, EC 1.1.1.343). Catalysed by 6-phosphogluconate dehydrogenase: gndA.

Further reactions
* Acetyl-CoA <=> Malonyl-CoA. ATP + Acetyl-CoA + HCO3- <=> ADP + Orthophosphate + Malonyl-CoA (R00742, EC 6.4.1.2). Catalysed by acetyl-CoA carboxylase, biotin carboxylase subunit: accC (KGP24_21005); acetyl-CoA carboxylase carboxyl transferase subunit beta: accD (KGP24_16165); acetyl-CoA carboxylase biotin carboxyl carrier protein: accB (KGP24_21000).
* 3-Hydroxypropionyl-CoA <=> Propenoyl-CoA. 3-Hydroxypropionyl-CoA <=> Propenoyl-CoA + H2O (R03045, EC 4.2.1.17). Catalysed by 3-hydroxyacyl-CoA dehydrogenase / enoyl-CoA hydratase / 3-hydroxybutyryl-CoA epimerase: fadJ (KGP24_16250); 3-hydroxyacyl-CoA dehydrogenase / enoyl-CoA hydratase / 3-hydroxybutyryl-CoA epimerase / enoyl-CoA isomerase: fadB (KGP24_22105).
* Crotonoyl-CoA <=> (S)-3-Hydroxybutanoyl-CoA. (S)-3-Hydroxybutanoyl-CoA <=> Crotonoyl-CoA + H2O (R03026, EC 4.2.1.17). Catalysed by 3-hydroxyacyl-CoA dehydrogenase / enoyl-CoA hydratase / 3-hydroxybutyryl-CoA epimerase: fadJ; 3-hydroxyacyl-CoA dehydrogenase / enoyl-CoA hydratase / 3-hydroxybutyryl-CoA epimerase / enoyl-CoA isomerase: fadB.
* (S)-3-Hydroxybutanoyl-CoA <=> Acetoacetyl-CoA. (S)-3-Hydroxybutanoyl-CoA + NAD+ <=> Acetoacetyl-CoA + NADH + H+ (R01975, EC 1.1.1.35). Catalysed by 3-hydroxyacyl-CoA dehydrogenase / enoyl-CoA hydratase / 3-hydroxybutyryl-CoA epimerase: fadJ; 3-hydroxyacyl-CoA dehydrogenase / enoyl-CoA hydratase / 3-hydroxybutyryl-CoA epimerase / enoyl-CoA isomerase: fadB.
* Acetoacetyl-CoA <=> Acetyl-CoA. 2 Acetyl-CoA <=> CoA + Acetoacetyl-CoA (R00238, EC 2.3.1.16). Catalysed by acetyl-CoA acyltransferase: fadI (KGP24_16255), fadA (KGP24_22110).
* 2-Hydroxymuconate <=> gamma-Oxalocrotonate (R03966, EC 5.3.2.6). Catalysed by 4-oxalocrotonate tautomerase: pptA (KGP24_12465).
* Acetaldehyde <=> Acetyl-CoA. Acetaldehyde + CoA + NAD+ <=> Acetyl-CoA + NADH + H+ (R00228, EC 1.2.1.10). Catalysed by acetaldehyde dehydrogenase / alcohol dehydrogenase: adhE (KGP24_13240).
* 2-Hydroxy-5-methyl-cis,cis-muconate <=> 2-Oxo-5-methyl-cis-muconate (R05389, EC 5.3.2.6). Catalysed by 4-oxalocrotonate tautomerase: pptA.
* Isocitrate <=> Oxalosuccinate. Isocitrate + NADP+ <=> Oxalosuccinate + NADPH + H+ (R01899, EC 1.1.1.42). Catalysed by isocitrate dehydrogenase: icd.
* Oxalosuccinate <=> 2-Oxoglutarate. Oxalosuccinate <=> 2-Oxoglutarate + CO2 (R00268, EC 1.1.1.42). Catalysed by isocitrate dehydrogenase: icd.
* 2-Oxoglutarate <=> L-Glutamate. L-Glutamate + NADP+ + H2O <=> 2-Oxoglutarate + Ammonia + NADPH + H+ (R00248, EC 1.4.1.13, 1.4.1.4). Catalysed by glutamate dehydrogenase (NADP+): gdhA (KGP24_09925); glutamate synthase (NADPH) large chain: gltB (KGP24_20840).
* Glycine <=> L-Serine. 5,10-Methylenetetrahydrofolate + Glycine + H2O <=> Tetrahydrofolate + L-Serine (R00945, EC 2.1.2.1). Catalysed by glycine hydroxymethyltransferase: KGP24_16965.
* Hydroxypyruvate <=> D-Glycerate. D-Glycerate + NAD+ <=> Hydroxypyruvate + NADH + H+ (R01388, EC 1.1.1.81). Catalysed by glyoxylate/hydroxypyruvate reductase: ghrA (KGP24_08710).
* Phenylacetic acid <=> Phenylacetyl-CoA. ATP + Phenylacetic acid + CoA <=> AMP + Diphosphate + Phenylacetyl-CoA (R02539, EC 6.2.1.30). Catalysed by phenylacetate-CoA ligase: paaF (KGP24_11245).
* Phenylacetyl-CoA <=> 2-(1,2-Epoxy-1,2-dihydrophenyl)acetyl-CoA. Phenylacetyl-CoA + Oxygen + NADPH + H+ <=> 2-(1,2-Epoxy-1,2-dihydrophenyl)acetyl-CoA + H2O + NADP+ (R09838, EC 1.14.13.149). Catalysed by ring-1,2-phenylacetyl-CoA epoxidase subunit PaaA: paaA (KGP24_11195); ring-1,2-phenylacetyl-CoA epoxidase subunit PaaB: paaB (KGP24_11200); ring-1,2-phenylacetyl-CoA epoxidase subunit PaaC: paaC (KGP24_11205); ring-1,2-phenylacetyl-CoA epoxidase subunit PaaD: paaJ (KGP24_11210); ring-1,2-phenylacetyl-CoA epoxidase subunit PaaE: paaK (KGP24_11215).
* 2-(1,2-Epoxy-1,2-dihydrophenyl)acetyl-CoA <=> 2-Oxepin-2(3H)-ylideneacetyl-CoA (R09837, EC 5.3.3.18). Catalysed by 2-(1,2-epoxy-1,2-dihydrophenyl)acetyl-CoA isomerase: paaB (KGP24_11225).
* 3-Oxo-5,6-dehydrosuberyl-CoA <=> 5-Carboxy-2-pentenoyl-CoA. 3-Oxo-5,6-dehydrosuberyl-CoA + CoA <=> 5-Carboxy-2-pentenoyl-CoA + Acetyl-CoA (R09839, EC 2.3.1.223). Catalysed by 2-(1,2-epoxy-1,2-dihydrophenyl)acetyl-CoA isomerase: paaB.
* 5-Carboxy-2-pentenoyl-CoA <=> (3S)-3-Hydroxyadipyl-CoA. 5-Carboxy-2-pentenoyl-CoA + H2O <=> (3S)-3-Hydroxyadipyl-CoA (R06942, EC 4.2.1.17). Catalysed by 3-hydroxyacyl-CoA dehydrogenase / enoyl-CoA hydratase / 3-hydroxybutyryl-CoA epimerase: fadJ; 3-hydroxyacyl-CoA dehydrogenase / enoyl-CoA hydratase / 3-hydroxybutyryl-CoA epimerase / enoyl-CoA isomerase: fadB.
* (3S)-3-Hydroxyadipyl-CoA <=> 3-Oxoadipyl-CoA. (3S)-3-Hydroxyadipyl-CoA + NAD+ <=> 3-Oxoadipyl-CoA + NADH + H+ (R06941, EC 1.1.1.35). Catalysed by 3-hydroxyacyl-CoA dehydrogenase / enoyl-CoA hydratase / 3-hydroxybutyryl-CoA epimerase: fadJ; 3-hydroxyacyl-CoA dehydrogenase / enoyl-CoA hydratase / 3-hydroxybutyryl-CoA epimerase / enoyl-CoA isomerase: fadB.
* 3-Oxoadipyl-CoA <=> Succinyl-CoA. Succinyl-CoA + Acetyl-CoA <=> CoA + 3-Oxoadipyl-CoA (R00829, EC 2.3.1.16). Catalysed by acetyl-CoA acyltransferase: fadI, fadA.
* Acetate <=> Acetyl-CoA. ATP + Acetate + CoA <=> AMP + Diphosphate + Acetyl-CoA (R00235, EC 6.2.1.1). Catalysed by acetyl-CoA synthetase: acs (KGP24_01860).
* CO2 <=> Formate. CO2 + Hydrogen <=> Formate (R12754, EC 1.17.98.5). Catalysed by formate dehydrogenase (hydrogenase) / hydrogen-dependent carbon dioxide reductase: fdhF (KGP24_01910), fdhF (KGP24_10320).
* 10-Formyltetrahydrofolate <=> 5,10-Methenyltetrahydrofolate. 5,10-Methenyltetrahydrofolate + H2O <=> 10-Formyltetrahydrofolate + H+ (R01655, EC 3.5.4.9). Catalysed by methylenetetrahydrofolate dehydrogenase (NADP+) / methenyltetrahydrofolate cyclohydrolase: folD (KGP24_05920).
* 5,10-Methenyltetrahydrofolate <=> 5,10-Methylenetetrahydrofolate. 5,10-Methylenetetrahydrofolate + NADP+ <=> 5,10-Methenyltetrahydrofolate + NADPH (R01220, EC 1.5.1.5). Catalysed by methylenetetrahydrofolate dehydrogenase (NADP+) / methenyltetrahydrofolate cyclohydrolase: folD.
* 5,10-Methylenetetrahydrofolate <=> 5-Methyltetrahydrofolate. 5-Methyltetrahydrofolate + NAD+ <=> 5,10-Methylenetetrahydrofolate + NADH + H+ (R07168, EC 1.5.1.54). Catalysed by methylenetetrahydrofolate reductase (NADH): metF (KGP24_22580).
* Cadaverine <=> 5-Aminopentanal. Cadaverine + 2-Oxoglutarate <=> 5-Aminopentanal + L-Glutamate (R12214, EC 2.6.1.82). Catalysed by putrescine aminotransferase: ygjG (KGP24_20210).
* 5-Aminopentanal <=> 5-Aminopentanoate. 5-Aminopentanal + NAD+ + H2O <=> 5-Aminopentanoate + NADH + H+ (R12215, EC 1.2.1.19). Catalysed by aminobutyraldehyde dehydrogenase: patD (KGP24_12610).
* (2R)-3-Sulfolactate <=> 3-Sulfopyruvate. (2R)-3-Sulfolactate + NAD+ <=> 3-Sulfopyruvate + NADH + H+ (R07136, EC 1.1.1.37). Catalysed by malate dehydrogenase: mdh.
* D-Galactonate <=> 2-Dehydro-3-deoxy-D-galactonate. D-Galactonate <=> 2-Dehydro-3-deoxy-D-galactonate + H2O (R03033, EC 4.2.1.6). Catalysed by galactonate dehydratase: dgoD (KGP24_00055).
* L-Aspartate <=> 4-Phospho-L-aspartate. ATP + L-Aspartate <=> ADP + 4-Phospho-L-aspartate (R00480, EC 2.7.2.4). Catalysed by aspartate kinase: lysC (KGP24_01465); bifunctional aspartokinase / homoserine dehydrogenase 1: thrA (KGP24_03430).
* 4-Phospho-L-aspartate <=> L-Aspartate 4-semialdehyde. L-Aspartate 4-semialdehyde + Orthophosphate + NADP+ <=> 4-Phospho-L-aspartate + NADPH + H+ (R02291, EC 1.2.1.11). Catalysed by aspartate-semialdehyde dehydrogenase: asd (KGP24_21765).
* 2-Hydroxy-5-carboxymethylmuconate semialdehyde <=> 5-Carboxymethyl-2-hydroxymuconate. 2-Hydroxy-5-carboxymethylmuconate semialdehyde + NAD+ + H2O <=> 5-Carboxymethyl-2-hydroxymuconate + NADH + H+ (R04418, EC 1.2.1.60). Catalysed by 5-carboxymethyl-2-hydroxymuconic-semialdehyde dehydrogenase: hpaE (KGP24_03090).
* Ascorbate <=> L-Ascorbate 6-phosphate. Protein N(pi)-phospho-L-histidine + Ascorbate <=> Protein histidine + L-Ascorbate 6-phosphate (R07671, EC 2.7.1.194). Catalysed by ascorbate PTS system EIIC component: KGP24_16060.
* L-Ribulose 5-phosphate <=> D-Xylulose 5-phosphate (R05850, EC 5.1.3.4). Catalysed by L-ribulose-5-phosphate 4-epimerase: araD (KGP24_03655).
* D-Galacturonate <=> D-Tagaturonate (R01983, EC 5.3.1.12). Catalysed by glucuronate isomerase: uxaC (KGP24_20290).
* D-Fructose 6-phosphate <=> D-Fructose 1,6-bisphosphate. ATP + D-Fructose 6-phosphate <=> ADP + D-Fructose 1,6-bisphosphate (R00756, EC 2.7.1.11). Catalysed by 6-phosphofructokinase 1: pfkA (KGP24_22715).
* Oxaloacetate <=> Phosphoenolpyruvate. ATP + Oxaloacetate <=> ADP + Phosphoenolpyruvate + CO2 (R00341, EC 4.1.1.49). Catalysed by phosphoenolpyruvate carboxykinase (ATP): pckA (KGP24_21640).
* (Z)-But-2-ene-1,2,3-tricarboxylate <=> (2S,3R)-3-Hydroxybutane-1,2,3-tricarboxylate. (2S,3R)-3-Hydroxybutane-1,2,3-tricarboxylate <=> (Z)-But-2-ene-1,2,3-tricarboxylate + H2O (R04425, EC 4.2.1.99). Catalysed by aconitate hydratase 2 / 2-methylisocitrate dehydratase: acnB.
* Acetaldehyde <=> Acetate. Acetaldehyde + NADP+ + H2O <=> Acetate + NADPH + H+ (R00711, EC 1.2.1.-). Catalysed by aldehyde dehydrogenase: aldB (KGP24_01010).
* Glycolate <=> Glyoxylate. Glycolate + NADP+ <=> Glyoxylate + NADPH + H+ (R00465, EC 1.1.1.79). Catalysed by glyoxylate/hydroxypyruvate reductase: ghrA.
* Pyruvate <=> Phosphoenolpyruvate. ATP + Pyruvate <=> ADP + Phosphoenolpyruvate (R00200, EC 2.7.1.40). Catalysed by pyruvate kinase: pykF (KGP24_10390), pyk (KGP24_14010).
